Extracellular exchange in Acinetobacter baumannii strain 1100841.3
Subsystem of iCN718 strain model 1100841.3, a genome-scale metabolic model of Acinetobacter baumannii strain 1100841.3. It holds 119 reactions.

Boundary reactions, extracellular space, both ways: CO2; Sodium; Nitrite; O2; H+; Maltose C12H22O11; D-Fructose; D-Glucose; D Gluconate C6H11O7; D-Mannitol; N-Acetyl-D-glucosamine; Sucrose C12H22O11; Trehalose; D-Glycerate 2-phosphate; 3-Phospho-D-glycerate; Acetate; 2-Oxoglutarate; Citrate; Formate; Fumarate; Succinate; Isocitrate; L-Malate; Glycolate C2H3O3; Nitrate; Phosphate; Sulfate; L-Alanine; L-Arginine; L-Asparagine; L-Aspartate; L-Cysteine; D-Alanine; D-Glutamate; L-Glutamine; L-Glutamate; Glycine; L-Histidine; L-Isoleucine; L-Leucine; L-Lysine; L-Methionine; L-Phenylalanine; L-Proline; L-Serine; L-Threonine; L-Tryptophan; L-Tyrosine; L-Valine; D-Serine; Ornithine; Putrescine; Spermidine; Urea CH4N2O; Choline C5H14NO; Adenosine; Cytidine; Deoxyadenosine; Deoxycytidine; Deoxyguanosine; Thymidine C10H14N2O5; Deoxyuridine; Guanosine; Uridine; Cytosine; Xanthine; Uracil; Taurine C2H7NO3S; Ethanolamine; Glycine betaine; Benzoate; Ammonium; Chloride; Magnesium; H2O; L-Arabinose; D-Glucarate; D-Galactose; D-Mannose; Galactitol; D-Sorbitol; Glycerol; L-Fucose; D-Gluconate; Glycerol 3-phosphate; D-Xylose; L-Lactate; D-Glucose 6-phosphate; D-Ribose; L-Rhamnose; Melibiose C12H22O11; D-Aspartate; D-Glucosamine; 1,3-Propanediol; 2-Oxobutanoate; L-tartrate; D-Glucose 1-phosphate; D-Fructose 6-phosphate; Beta Methylglucoside C7H14O6; Ribitol; Maltotriose C18H32O16; Myo-Inositol; Propionate (n-C3:0); D-Galactarate; Glyoxylate; Inosine; Gly glu L C7H11N2O5; Acetoacetate; N-Acetyl-D-mannosamine; D-Malate; 4 Hydroxyphenylacetic acid C8H8O3; 3 Hydroxyphenylacetic acid C8H8O3; Tyramine; D-Allose; L-Lyxose; Pyruvate; D-Galacturonate; Phenethylamine; Lactose C12H22O11.